One subsystem of KBase model GCF_000196035.1, a genome-scale metabolic model of Listeria monocytogenes EGD-e: 3 reactions and 4 genes.
The model file names no subsystems; reactions are grouped by the subsystem or pathway that their identifiers have in BiGG, VMH, KEGG or MetaCyc, so a group may be only a fragment of its pathway.

1. glycerol:NAD+ 2-oxidoreductase, EC 1.1.1.6
   NAD + Glycerol <-> NADH + H+ + Glycerone  (cytosol)
   Genes: lmo1737

2. ATP:glycerol 3-phosphotransferase, EC 2.7.1.30
   ATP + Glycerol <-> ADP + H+ + Glycerol-3-phosphate  (cytosol)
   Genes: glpK [lmo1538]

3. Glycerol:NAD+ oxidoreductase, EC 1.1.1.-, 1.1.1.1, 1.1.1.21
   NAD + Glycerol <-> NADH + H+ + D-Glyceraldehyde  (cytosol)
   Genes: pduQ [lmo1171] and lmo1634

Genes: lmo1737, glpK, pduQ, lmo1634

Subsystem: Glycerolipid metabolism